eciCG875 (xueliang20/MPECMM): Transport (part 4 of 4)
Organism: Corynebacterium glutamicum ATCC 13032
783 reactions and 97 genes.
The model file names no subsystems; reactions are grouped by the subsystem or pathway that their identifiers have in BiGG, VMH, KEGG or MetaCyc, so a group may be only a fragment of its pathway.

- ATP [cytosol] + H2O [cytosol] + L-Leucine [extracellular space] => H+ [cytosol] + ADP [cytosol] + Phosphate [cytosol] + L-Leucine [cytosol]. L-leucine transport via ABC system, encoded by cg2468 or cg2340.
- ATP [cytosol] + H2O [cytosol] + Reduced glutathione [cytosol] => H+ [cytosol] + ADP [cytosol] + Phosphate [cytosol] + Reduced glutathione [extracellular space]. glutathione export via ABC system, encoded by cg1298 and cg1299.
- ATP [cytosol] + H2O [cytosol] + Reduced glutathione [extracellular space] => H+ [cytosol] + ADP [cytosol] + Phosphate [cytosol] + Reduced glutathione [cytosol]. Reduced glutathione via ABC system, no gene assigned.
- Reduced glutathione [cytosol] => Reduced glutathione [extracellular space]. GTHRDtex_Rev, no gene assigned.
- Reduced glutathione [extracellular space] => Reduced glutathione [cytosol]. glutathione transport via diffusion, no gene assigned.
- H+ [extracellular space] + D-Fructuronate [extracellular space] => H+ [cytosol] + D-Fructuronate [cytosol]. D-fructuronate transport via proton symport, reversible, encoded by cg3216.
- D-Fructuronate [cytosol] + 1.6253e-05 prot_Q8NMT1 => D-Glucuronate [cytosol]. GUI1_Rev_No1, no gene assigned.
- H+ [cytosol] + D-Glucuronate [cytosol] => H+ [extracellular space] + D-Glucuronate [extracellular space]. GLCURt2rpp_Rev, no gene assigned.
- H+ [extracellular space] + D-Glucuronate [extracellular space] => H+ [cytosol] + D-Glucuronate [cytosol]. D-glucuronate transport via proton symport, reversible, no gene assigned.
- H+ [cytosol] + D-Fructuronate [cytosol] => H+ [extracellular space] + D-Fructuronate [extracellular space]. FRUURt2rpp_Rev, no gene assigned.
- ATP [cytosol] + H2O [cytosol] + L-Lysine [extracellular space] => H+ [cytosol] + ADP [cytosol] + Phosphate [cytosol] + L-Lysine [cytosol]. L-lysine transport via ABC system (EC 3.6.3.21), encoded by cg1424.
- H+ [extracellular space] + L-Lysine [cytosol] => H+ [cytosol] + L-Lysine [extracellular space]. L-lysine transport out via proton antiport, no gene assigned.
- H+ [extracellular space] + L-Lysine [extracellular space] => H+ [cytosol] + L-Lysine [cytosol]. L-lysine transport in via proton symport, encoded by cg1105.
- H+ [cytosol] + L-Lysine [cytosol] => H+ [extracellular space] + L-Lysine [extracellular space]. LYSt2pp_Rev, no gene assigned.
- ATP [cytosol] + H2O [cytosol] + L-Methionine [extracellular space] => H+ [cytosol] + ADP [cytosol] + Phosphate [cytosol] + L-Methionine [cytosol]. L-methionine transport via ABC system, encoded by cg0735 or cg0736 or cg0737.
- H+ [cytosol] + L-Methionine [cytosol] => H+ [extracellular space] + L-Methionine [extracellular space]. METt2rpp_Rev, no gene assigned.
- H+ [extracellular space] + L-Methionine [extracellular space] => H+ [cytosol] + L-Methionine [cytosol]. L-met reversible transport via proton symport, no gene assigned.
- H+ [extracellular space] + crotonobetaine [extracellular space] => H+ [cytosol] + crotonobetaine [cytosol]. cronobetaine outward transport (H+ antiport), encoded by cg3395.
- H+ [cytosol] + crotonobetaine [cytosol] => H+ [extracellular space] + crotonobetaine [extracellular space]. CTBTt2rpp_Rev, no gene assigned.
- ATP [cytosol] + H2O [cytosol] + crotonobetaine [extracellular space] => H+ [cytosol] + ADP [cytosol] + Phosphate [cytosol] + crotonobetaine [cytosol]. crotonobetaine transport via ABC system, no gene assigned.
- meso-2,6-Diaminoheptanedioate [extracellular space] => meso-2,6-Diaminoheptanedioate [cytosol]. meso-2,6-Diaminoheptanedioate transport via diffusion, no gene assigned.
- meso-2,6-Diaminoheptanedioate [cytosol] + 8.60086e-06 prot_Q8NP73 => LL-2,6-Diaminoheptanedioate [cytosol]. DAPE_Rev_No1, no gene assigned.
- meso-2,6-Diaminoheptanedioate [cytosol] => meso-2,6-Diaminoheptanedioate [extracellular space]. 26DAHtex_Rev, no gene assigned.
- ATP [cytosol] + H2O [cytosol] + meso-2,6-Diaminoheptanedioate [extracellular space] => H+ [cytosol] + ADP [cytosol] + Phosphate [cytosol] + meso-2,6-Diaminoheptanedioate [cytosol]. M-diaminopimelic acid ABC transport, no gene assigned.
- 3'-AMP [extracellular space] => 3'-AMP [cytosol]. 3AMP transport via diffusion, no gene assigned.
- 3'-AMP [cytosol] => 3'-AMP [extracellular space]. 3AMPtex_Rev, no gene assigned.
- 3'-cmp [extracellular space] => 3'-cmp [cytosol]. 3CMP transport via diffusion, no gene assigned.
- 3'-cmp [cytosol] => 3'-cmp [extracellular space]. 3CMPtex_Rev, no gene assigned.
- 3'-GMP [extracellular space] => 3'-GMP [cytosol]. 3GMP transport via diffusion, no gene assigned.
- 3'-GMP [cytosol] => 3'-GMP [extracellular space]. 3GMPtex_Rev, no gene assigned.
- 3'-UMP [extracellular space] => 3'-UMP [cytosol]. 3UMP transport via diffusion, no gene assigned.
- 3'-UMP [cytosol] => 3'-UMP [extracellular space]. 3UMPtex_Rev, no gene assigned.
- H+ [extracellular space] + 4-Aminobutanoate [extracellular space] => H+ [cytosol] + 4-Aminobutanoate [cytosol]. 4-aminobutyrate transport in via proton symport, encoded by cg1165.
- 4-Aminobutanoate [cytosol] => 4-Aminobutanoate [extracellular space]. ABUTtex_Rev, no gene assigned.
- 4-Aminobutanoate [extracellular space] => 4-Aminobutanoate [cytosol]. 4-aminobutyrate transport via diffusion, encoded by cg1165.
- N-Acetyl-D-glucosamine 1-phosphate [extracellular space] => N-Acetyl-D-glucosamine 1-phosphate [cytosol]. N-acetyl-D-glucosamine 1-phosphate transport via diffusion, no gene assigned.
- N-Acetyl-D-glucosamine 1-phosphate [cytosol] => N-Acetyl-D-glucosamine 1-phosphate [extracellular space]. ACGAM1Ptex_Rev, no gene assigned.
- N-Acetyl-D-glucosamine [extracellular space] => N-Acetyl-D-glucosamine [cytosol]. N-Acetyl-D-glucosamine transport via diffusion, no gene assigned.
- N-Acetyl-D-glucosamine [cytosol] => N-Acetyl-D-glucosamine [extracellular space]. ACGAtex_Rev, no gene assigned.
- N-Acetyl-D-mannosamine [extracellular space] => N-Acetyl-D-mannosamine [cytosol]. N-acetyl-D-mannosamine transport via diffusion, no gene assigned.
- N-Acetyl-D-mannosamine [cytosol] => N-Acetyl-D-mannosamine [extracellular space]. ACMANAtex_Rev, no gene assigned.
- O-Acetyl-L-serine [extracellular space] => O-Acetyl-L-serine [cytosol]. O-Acetyl-L-serine transport via diffusion, no gene assigned.
- CoA [cytosol] + O-Acetyl-L-serine [cytosol] + 1.433e-06 prot_Q8NML0 => Acetyl-CoA [cytosol] + L-Serine [cytosol]. SERAT_Rev_No1, no gene assigned.
- O-Acetyl-L-serine [cytosol] => O-Acetyl-L-serine [extracellular space]. ACSERtex_Rev, no gene assigned.
- H+ [extracellular space] + Adenine [extracellular space] => H+ [cytosol] + Adenine [cytosol]. adenine transport via proton symport (reversible), no gene assigned.
- Adenine [cytosol] + 5-Methylthio-5-deoxy-D-ribose 1-phosphate [cytosol] + 5.91884e-06 prot_P94338 => Phosphate [cytosol] + 5-Methylthioadenosine [cytosol]. MTAP_Rev_No1, no gene assigned.
- H+ [cytosol] + Adenine [cytosol] => H+ [extracellular space] + Adenine [extracellular space]. ADEt2rpp_Rev, no gene assigned.
- ATP [cytosol] + H2O [cytosol] + D-Alanyl-D-alanine [extracellular space] => H+ [cytosol] + ADP [cytosol] + Phosphate [cytosol] + D-Alanyl-D-alanine [cytosol]. D-alanyl-D-alanine (DalaDala) transport via ABC system, no gene assigned.
- H+ [cytosol] + ADP [cytosol] + Phosphate [cytosol] + D-Alanyl-D-alanine [cytosol] + 0.000170552 prot_Q8NQV2 => ATP [cytosol] + 2 D-Alanine [cytosol]. ALAALAr_Rev_No1, no gene assigned.
- D-Alanine [cytosol] + 8.33617e-05 prot_Q8RSU9 => L-Alanine [cytosol]. ALAR_Rev_No1, no gene assigned.
- D-Alanine [cytosol] => D-Alanine [extracellular space]. DALAtex_Rev, no gene assigned.
- H+ [extracellular space] + D-Alanine [extracellular space] => H+ [cytosol] + D-Alanine [cytosol]. D-alanine transport in via proton symport, encoded by cg0555.
- D-Alanine [extracellular space] => D-Alanine [cytosol]. D-Alanine transport via diffusion, no gene assigned.
- D-Alanyl-D-alanine [cytosol] => D-Alanyl-D-alanine [extracellular space]. ALAALAtex_Rev, no gene assigned.
- D-Alanyl-D-alanine [extracellular space] => D-Alanyl-D-alanine [cytosol]. D-alanyl-D-alanine (DalaDala) transport via diffusion, no gene assigned.
- ATP [cytosol] + H2O [cytosol] + L-Asparagine [extracellular space] => H+ [cytosol] + ADP [cytosol] + Phosphate [cytosol] + L-Asparagine [cytosol]. L-asparagine transport via ABC system, no gene assigned.
- H+ [cytosol] + L-Asparagine [cytosol] => H+ [extracellular space] + L-Asparagine [extracellular space]. ASNt2rpp_Rev, no gene assigned.
- H+ [extracellular space] + L-Asparagine [extracellular space] => H+ [cytosol] + L-Asparagine [cytosol]. L-asparagine reversible transport via proton symport, no gene assigned.
- ATP [cytosol] + H2O [cytosol] + Cys-Gly [extracellular space] => H+ [cytosol] + ADP [cytosol] + Phosphate [cytosol] + Cys-Gly [cytosol]. L-Cysteinylglycine (Cys-Gly) transport via ABC system, no gene assigned.
- Cys-Gly [cytosol] => Cys-Gly [extracellular space]. CGLYtex_Rev, no gene assigned.
- Cys-Gly [extracellular space] => Cys-Gly [cytosol]. L-Cysteinylglycine transport via diffusion, no gene assigned.
- 2 Chloride [extracellular space] => 2 Chloride [cytosol]. Chloride transport out via proton antiport (2:1), no gene assigned.
- Chloride [cytosol] => Chloride [extracellular space]. CLtex_Rev, no gene assigned.
- ATP [cytosol] + H2O [cytosol] + L-Carnitine [extracellular space] => H+ [cytosol] + ADP [cytosol] + Phosphate [cytosol] + L-Carnitine [cytosol]. L-carnitine transport via ABC system, no gene assigned.
- H+ [cytosol] + L-Carnitine [cytosol] => H+ [extracellular space] + L-Carnitine [extracellular space]. CRNt2rpp_Rev, no gene assigned.
- H+ [extracellular space] + L-Carnitine [extracellular space] => H+ [cytosol] + L-Carnitine [cytosol]. L-carnitine outward transport (H+ antiport), no gene assigned.
- D-Carnitine [cytosol] + L-Carnitine [extracellular space] => L-Carnitine [cytosol] + D-Carnitine [extracellular space]. L-carnitine/D-carnitine antiporter, no gene assigned.
- ATP [cytosol] + H2O [cytosol] + D-Carnitine [extracellular space] => H+ [cytosol] + ADP [cytosol] + Phosphate [cytosol] + D-Carnitine [cytosol]. D-carnitine transport via ABC system, no gene assigned.
- H+ [cytosol] + D-Carnitine [cytosol] => H+ [extracellular space] + D-Carnitine [extracellular space]. CRNDt2rpp_Rev, no gene assigned.
- H+ [extracellular space] + D-Carnitine [extracellular space] => H+ [cytosol] + D-Carnitine [cytosol]. D-carnitine outward transport (H+ antiport), no gene assigned.
- H+ [extracellular space] + Cu+ [cytosol] => H+ [cytosol] + Cu+ [extracellular space]. copper transport out via proton antiport, encoded by cg3281 or cg0771.
- Cu+ [extracellular space] => Cu+ [cytosol]. copper (Cu+1) transport via diffusion, no gene assigned.
- Cu+ [cytosol] => Cu+ [extracellular space]. CUtex_Rev, no gene assigned.
- Hydrogen cyanide [extracellular space] => Hydrogen cyanide [cytosol]. Cyanide transport via diffusion, no gene assigned.
- Hydrogen cyanide [cytosol] => Hydrogen cyanide [extracellular space]. CYANtex_Rev, no gene assigned.
- ATP [cytosol] + H2O [cytosol] + L-Cysteine [cytosol] => H+ [cytosol] + ADP [cytosol] + Phosphate [cytosol] + L-Cysteine [extracellular space]. L-cysteine export via ABC system (EC 3.6.3.21), no gene assigned.
- ATP [cytosol] + H2O [cytosol] + L-Cysteine [extracellular space] => H+ [cytosol] + ADP [cytosol] + Phosphate [cytosol] + L-Cysteine [cytosol]. L-cysteine uptake via ABC system (EC 3.6.3.21), no gene assigned.
- L-Cysteine [cytosol] => L-Cysteine [extracellular space]. L-cysteine export via facilitated transport, no gene assigned.
- H+ [extracellular space] + Cytidine [extracellular space] => H+ [cytosol] + Cytidine [cytosol]. cytidine transport in via proton symport, reversible, no gene assigned.
- H+ [cytosol] + Cytidine [cytosol] => H+ [extracellular space] + Cytidine [extracellular space]. CYTDt2rpp_Rev, no gene assigned.
- Deoxyadenosine [extracellular space] => Deoxyadenosine [cytosol]. deoxyadenosine transport via diffusion, no gene assigned.
- Deoxyadenosine [cytosol] => Deoxyadenosine [extracellular space]. DADNtex_Rev, no gene assigned.
- Deoxycytidine [extracellular space] => Deoxycytidine [cytosol]. deoxycytidine transport via diffusion, no gene assigned.
- Deoxycytidine [cytosol] => Deoxycytidine [extracellular space]. DCYTtex_Rev, no gene assigned.
- Deoxyguanosine [extracellular space] => Deoxyguanosine [cytosol]. deoxyguanosine transport via diffusion, no gene assigned.
- Deoxyguanosine [cytosol] => Deoxyguanosine [extracellular space]. DGSNtex_Rev, no gene assigned.
- Dihydroxyacetone [extracellular space] => Dihydroxyacetone [cytosol]. Dihydroxyacetone transport via facilitated diffusion, no gene assigned.
- Dihydroxyacetone [cytosol] => Dihydroxyacetone [extracellular space]. DHAtpp_Rev, no gene assigned.
- dIMP [extracellular space] => dIMP [cytosol]. dIMP transport via diffusion, no gene assigned.
- dIMP [cytosol] => dIMP [extracellular space]. DIMPtex_Rev, no gene assigned.
- Deoxyinosine [extracellular space] => Deoxyinosine [cytosol]. deoxyinosine transport via diffusion, no gene assigned.
- Deoxyinosine [cytosol] => Deoxyinosine [extracellular space]. DINStex_Rev, no gene assigned.
- Dimethyl sulfoxide [extracellular space] => Dimethyl sulfoxide [cytosol]. Dimethyl sulfoxide transport via diffusion, no gene assigned.
- Dimethyl sulfoxide [cytosol] => Dimethyl sulfoxide [extracellular space]. DMSOtex_Rev, no gene assigned.
- Dimethyl sulfide [extracellular space] => Dimethyl sulfide [cytosol]. Dimethyl sulfide transport via diffusion, no gene assigned.
- Dimethyl sulfide [cytosol] => Dimethyl sulfide [extracellular space]. DMStex_Rev, no gene assigned.
- H+ [extracellular space] + Deoxyuridine [extracellular space] => H+ [cytosol] + Deoxyuridine [cytosol]. deoxyuridine transport in via proton symport, no gene assigned.
- Deoxyuridine [cytosol] => Deoxyuridine [extracellular space]. DURItex_Rev, no gene assigned.
- Deoxyuridine [extracellular space] => Deoxyuridine [cytosol]. deoxyuridine transport via diffusion, no gene assigned.
- Ethanolamine [extracellular space] => Ethanolamine [cytosol]. ethanolamine transport via diffusion (extracellular), no gene assigned.
- Ethanolamine [cytosol] => Ethanolamine [extracellular space]. ETHAtex_Rev, no gene assigned.
- D-Fructose [extracellular space] => D-Fructose [cytosol]. D-fructose transport via diffusion, no gene assigned.
- Phosphate [cytosol] + D-Fructose [cytosol] + 0.000252502 prot_Q8NP80 => H2O [cytosol] + D-Fructose 1-phosphate [cytosol]. F1PP_Rev_No1, no gene assigned.
- D-Fructose [cytosol] => D-Fructose [extracellular space]. FRUtex_Rev, no gene assigned.
- H+ [cytosol] + NADH [cytosol] + D-Fructose [cytosol] + 3.10359e-05 prot_Q8NU38 => NAD+ [cytosol] + D-Mannitol [cytosol]. MAN2D_No1, no gene assigned.
- alpha-D-Galactose 1-phosphate [extracellular space] => alpha-D-Galactose 1-phosphate [cytosol]. D-galactose 1-phosphate transport via diffusion, no gene assigned.
- alpha-D-Galactose 1-phosphate [cytosol] => alpha-D-Galactose 1-phosphate [extracellular space]. GAL1Ptex_Rev, no gene assigned.
- D-Glucosamine [extracellular space] => D-Glucosamine [cytosol]. D-glucosamine transport via diffusion, no gene assigned.
- D-Glucosamine [cytosol] => D-Glucosamine [extracellular space]. GAMtex_Rev, no gene assigned.
- H+ [extracellular space] + D-Gluconate [extracellular space] => H+ [cytosol] + D-Gluconate [cytosol]. D-gluconate transport via proton symport, reversible, no gene assigned.
- H+ [cytosol] + D-Gluconate [cytosol] => H+ [extracellular space] + D-Gluconate [extracellular space]. GLCNt2rpp_Rev, no gene assigned.
- D-Glucuronate 1-phosphate [extracellular space] => D-Glucuronate 1-phosphate [cytosol]. D-glucuronate 1-phosphate transport via diffusion, no gene assigned.
- D-Glucuronate 1-phosphate [cytosol] => D-Glucuronate 1-phosphate [extracellular space]. GLCUR1Ptex_Rev, no gene assigned.
- ATP [cytosol] + H2O [cytosol] + L-Glutamine [extracellular space] => H+ [cytosol] + ADP [cytosol] + Phosphate [cytosol] + L-Glutamine [cytosol]. L-glutamine transport via ABC system (EC 3.6.3.21), no gene assigned.
- H+ [cytosol] + L-Glutamine [cytosol] => H+ [extracellular space] + L-Glutamine [extracellular space]. GLNt2rpp_Rev, no gene assigned.
- H+ [extracellular space] + L-Glutamine [extracellular space] => H+ [cytosol] + L-Glutamine [cytosol]. L-gln reversible transport via proton symport, no gene assigned.
- D-Glyceraldehyde [extracellular space] => D-Glyceraldehyde [cytosol]. Glyceraldehyde facilitated diffusion, no gene assigned.
- D-Glyceraldehyde [cytosol] => D-Glyceraldehyde [extracellular space]. GLYALDtpp_Rev, no gene assigned.
- H+ [extracellular space] + (R)-Glycerate [extracellular space] => H+ [cytosol] + (R)-Glycerate [cytosol]. D-glycerate transport via proton symport, reversible, no gene assigned.
- 2 H+ [cytosol] + NADH [cytosol] + (R)-Glycerate [cytosol] + 1.976e-05 prot_Q8NSW9 => H2O [cytosol] + NAD+ [cytosol] + D-Glyceraldehyde [cytosol]. GLYALDDr_Rev_No1, no gene assigned.
- H+ [cytosol] + (R)-Glycerate [cytosol] => H+ [extracellular space] + (R)-Glycerate [extracellular space]. GLYCAt2rpp_Rev, no gene assigned.
- 2 H+ [cytosol] + NADH [cytosol] + (R)-Glycerate [cytosol] + 8.64281e-07 prot_Q8NMB0 => H2O [cytosol] + NAD+ [cytosol] + D-Glyceraldehyde [cytosol]. GLYALDDr_Rev_No2, no gene assigned.
- Glycerol [cytosol] => Glycerol [extracellular space]. glycerol transport via channel, no gene assigned.
- Glycerol [extracellular space] => Glycerol [cytosol]. GLYCtpp_Rev, no gene assigned.
- Glycerol [cytosol] + NADP+ [cytosol] + 5.64344e-06 prot_Q8NTH6 => H+ [cytosol] + D-Glyceraldehyde [cytosol] + NADPH [cytosol]. ALCD19y_Rev_No1, no gene assigned.
- NAD+ [cytosol] + Glycerol [cytosol] + 5.64344e-06 prot_Q8NTH6 => H+ [cytosol] + NADH [cytosol] + D-Glyceraldehyde [cytosol]. ALCD19_Rev_No1, no gene assigned.
- NAD+ [cytosol] + Glycerol [cytosol] + 5.64344e-06 prot_H7C7J7 => H+ [cytosol] + NADH [cytosol] + D-Glyceraldehyde [cytosol]. ALCD19_Rev_No2, no gene assigned.
- NAD+ [cytosol] + Glycerol [cytosol] + 1.49628e-05 prot_Q8NMU6 => H+ [cytosol] + NADH [cytosol] + D-Glyceraldehyde [cytosol]. ALCD19_Rev_No3, no gene assigned.
- Hydrogen sulfide [cytosol] => Hydrogen sulfide [extracellular space]. h2s transport, no gene assigned.
- Hydrogen sulfide [extracellular space] => Hydrogen sulfide [cytosol]. h2s transport via diffusion, no gene assigned.
- 3 H2O [cytosol] + Hydrogen sulfide [cytosol] + Oxidized ferredoxin [cytosol] + 3.4444e-06 prot_Q8NLW9 => 6 H+ [cytosol] + Sulfite [cytosol] + 6 Reduced ferredoxin [cytosol]. SFRD_No1, no gene assigned.
- ATP [cytosol] + H2O [cytosol] + L-Histidine [extracellular space] => H+ [cytosol] + ADP [cytosol] + Phosphate [cytosol] + L-Histidine [cytosol]. L-histidine transport via ABC system (EC 3.6.3.21), no gene assigned.
- H+ [cytosol] + L-Histidine [cytosol] => H+ [extracellular space] + L-Histidine [extracellular space]. HISt2rpp_Rev, no gene assigned.
- H+ [extracellular space] + L-Histidine [extracellular space] => H+ [cytosol] + L-Histidine [cytosol]. L-histidine reversible transport via proton symport, no gene assigned.
- Hypoxanthine [extracellular space] => Hypoxanthine [cytosol]. Hypoxanthine transport, no gene assigned.
- Hypoxanthine [cytosol] => Hypoxanthine [extracellular space]. HYXNtpp_Rev, no gene assigned.
- ATP [cytosol] + H2O [cytosol] + L-Isoleucine [extracellular space] => H+ [cytosol] + ADP [cytosol] + Phosphate [cytosol] + L-Isoleucine [cytosol]. L-isoleucine transport via ABC system, encoded by cg2468 or cg2340.
- H+ [cytosol] + L-Isoleucine [cytosol] => H+ [extracellular space] + L-Isoleucine [extracellular space]. ILEt2rpp_Rev, no gene assigned.
- H+ [extracellular space] + L-Isoleucine [extracellular space] => H+ [cytosol] + L-Isoleucine [cytosol]. L-isoleucine reversible transport via proton symport, encoded by cg2468 or cg2340.
- H+ [cytosol] + Indole [cytosol] => H+ [extracellular space] + Indole [extracellular space]. Indole transport via proton symport, irreversible, no gene assigned.
- H+ [extracellular space] + Indole [extracellular space] => H+ [cytosol] + Indole [cytosol]. Indole transport via proton symport, reversible, no gene assigned.
- Nitrate [extracellular space] => Nitrate [cytosol]. nitrate transport via diffusion, encoded by cg1438 or cg1440 or cg1441 or cg1454.
- Nitrate [cytosol] => Nitrate [extracellular space]. NO3tex_Rev, no gene assigned.
- Nitric oxide [extracellular space] => Nitric oxide [cytosol]. nitric oxide transport via diffusion, no gene assigned.
- Nitric oxide [cytosol] => Nitric oxide [extracellular space]. NOtex_Rev, no gene assigned.
- Superoxide anion [extracellular space] => Superoxide anion [cytosol]. superoxide anion transport via diffusion, no gene assigned.
- Superoxide anion [cytosol] => Superoxide anion [extracellular space]. O2Stex_Rev, no gene assigned.
- H+ [extracellular space] + L-Phenylalanine [extracellular space] => H+ [cytosol] + L-Phenylalanine [cytosol]. L-phenylalanine reversible transport via proton symport, no gene assigned.
- H+ [cytosol] + L-Phenylalanine [cytosol] => H+ [extracellular space] + L-Phenylalanine [extracellular space]. PHEt2rpp_Rev, no gene assigned.
- ATP [cytosol] + H2O [cytosol] + L-Proline [extracellular space] => H+ [cytosol] + ADP [cytosol] + Phosphate [cytosol] + L-Proline [cytosol]. L-proline transport via ABC system, encoded by cg1608.
- H+ [extracellular space] + L-Proline [cytosol] => H+ [cytosol] + L-Proline [extracellular space]. L-proline transport out via proton antiport, no gene assigned.
- Sodium [extracellular space] + L-Proline [extracellular space] => L-Proline [cytosol] + Sodium [cytosol]. Na+/Proline-L symporter, encoded by cg1607.
- ATP [cytosol] + H2O [cytosol] + Spermidine [extracellular space] => H+ [cytosol] + ADP [cytosol] + Phosphate [cytosol] + Spermidine [cytosol]. spermidine transport via ABC system (EC 3.6.3.31), encoded by cg0506.
- H+ [extracellular space] + Spermidine [cytosol] => H+ [cytosol] + Spermidine [extracellular space]. spermidine transport out via proton antiport, no gene assigned.
- H+ [extracellular space] + Spermidine [extracellular space] => H+ [cytosol] + Spermidine [cytosol]. Spermidine transport in via proton symport, no gene assigned.
- H+ [cytosol] + Spermidine [cytosol] => H+ [extracellular space] + Spermidine [extracellular space]. SPMDt2pp_Rev, no gene assigned.
- H+ [extracellular space] + Thymidine [extracellular space] => H+ [cytosol] + Thymidine [cytosol]. thymidine transport in via proton symport, reversible, no gene assigned.
- H+ [cytosol] + Thymidine [cytosol] => H+ [extracellular space] + Thymidine [extracellular space]. THMDt2rpp_Rev, no gene assigned.
- ATP [cytosol] + H2O [cytosol] + L-Threonine [extracellular space] => H+ [cytosol] + ADP [cytosol] + Phosphate [cytosol] + L-Threonine [cytosol]. L-threonine transport via ABC system, no gene assigned.
- H+ [extracellular space] + L-Threonine [cytosol] => H+ [cytosol] + L-Threonine [extracellular space]. L-threonine efflux transport via proton antiport, no gene assigned.
- H+ [extracellular space] + L-Tyrosine [extracellular space] => H+ [cytosol] + L-Tyrosine [cytosol]. L-tyrosine reversible transport via proton symport, no gene assigned.
- H+ [cytosol] + L-Tyrosine [cytosol] => H+ [extracellular space] + L-Tyrosine [extracellular space]. TYRt2rpp_Rev, no gene assigned.
- H+ [extracellular space] + Uracil [extracellular space] => H+ [cytosol] + Uracil [cytosol]. uracil transport in via proton symport, reversible, encoded by cg0944 or cg2590.
- Ammonium [cytosol] + Uracil [cytosol] + 4.47622e-06 prot_Q8NU64 => H+ [cytosol] + H2O [cytosol] + Cytosine [cytosol]. CSND_Rev_No1, no gene assigned.
- H+ [cytosol] + Uracil [cytosol] => H+ [extracellular space] + Uracil [extracellular space]. URAt2rpp_Rev, no gene assigned.
- Urea [extracellular space] => Urea [cytosol]. Urea transport via facilitate diffusion, encoded by cg0112 or cg0116 or cg0117 or cg0118 or cg0119.
- Urea [cytosol] => Urea [extracellular space]. UREAtpp_Rev, no gene assigned.
- H2O [cytosol] + Urea [cytosol] + 2.18822e-07 prot_Q9RHM6 => CO2 [cytosol] + 2 Ammonium [cytosol]. UREAAH_No1, no gene assigned.
- H2O [cytosol] + Urea [cytosol] + 5.66505e-07 prot_Q79VJ4 => CO2 [cytosol] + 2 Ammonium [cytosol]. UREAAH_No2, no gene assigned.
- H2O [cytosol] + Urea [cytosol] + 1.50667e-07 prot_Q79VJ3 => CO2 [cytosol] + 2 Ammonium [cytosol]. UREAAH_No3, no gene assigned.
- H+ [extracellular space] + Uridine [extracellular space] => H+ [cytosol] + Uridine [cytosol]. uridine transport in via proton symport, reversible, no gene assigned.
- H+ [cytosol] + Uridine [cytosol] => H+ [extracellular space] + Uridine [extracellular space]. URIt2rpp_Rev, no gene assigned.
- H+ [extracellular space] + Xanthosine [extracellular space] => H+ [cytosol] + Xanthosine [cytosol]. Xanthosine transport via proton symport, no gene assigned.
- H+ [cytosol] + Xanthosine [cytosol] => H+ [extracellular space] + Xanthosine [extracellular space]. XTSNt2rpp_Rev, no gene assigned.
- H+ [extracellular space] + L-Xylulose [extracellular space] => H+ [cytosol] + L-Xylulose [cytosol]. L-xylulose transport in via proton symport, encoded by cg0147. Closed in the default model.
- L-Xylulose [cytosol] => L-Xylulose [extracellular space]. XYLUtex_Rev, no gene assigned.
- L-Xylulose [extracellular space] => L-Xylulose [cytosol]. L-xylulose transport via diffusion, encoded by cg1412.
- ATP [cytosol] + H2O [cytosol] + Biotin [cytosol] => H+ [cytosol] + ADP [cytosol] + Phosphate [cytosol] + Biotin [extracellular space]. Zinc (Zn+2) ABC transporter, efflux, no gene assigned.
- Biotin [extracellular space] => Biotin [cytosol]. zinc transport in via permease (no H+), no gene assigned.
- H+ [extracellular space] + Biotin [cytosol] => H+ [cytosol] + Biotin [extracellular space]. zinc (Zn+2) transport out via proton antiport, no gene assigned.
- ATP [cytosol] + H+ [cytosol] + Biotin [cytosol] + 5.89639e-06 prot_Q8NSG6 => Diphosphate [cytosol] + Biotinyl-5-AMP [cytosol]. BTNAMP_No1, no gene assigned.
- H+ [extracellular space] + 2-Phosphoglycolate [extracellular space] => H+ [cytosol] + 2-Phosphoglycolate [cytosol]. 2 Phosphoglycolate transport inout via proton symport, no gene assigned.
- H+ [cytosol] + 2-Phosphoglycolate [cytosol] => H+ [extracellular space] + 2-Phosphoglycolate [extracellular space]. 2PGLYCt6_Rev, no gene assigned.
- H+ [extracellular space] + 5-Methylthio-D-ribose [extracellular space] => H+ [cytosol] + 5-Methylthio-D-ribose [cytosol]. 5 Methylthio D ribose transport inout via proton symport, no gene assigned.
- H+ [cytosol] + 5-Methylthio-D-ribose [cytosol] => H+ [extracellular space] + 5-Methylthio-D-ribose [extracellular space]. 5MTRt2_Rev, no gene assigned.
- Mercury charged 2 Hg [extracellular space] => Mercury charged 2 Hg [cytosol]. Mercury transport, no gene assigned.
- Mercury charged 2 Hg [cytosol] => Mercury charged 2 Hg [extracellular space]. HGt_Rev, no gene assigned.
- ATP [cytosol] + H2O [cytosol] + myo-Inositol [extracellular space] => H+ [cytosol] + ADP [cytosol] + Phosphate [cytosol] + myo-Inositol [cytosol]. Inositol transport in via ABC transport, no gene assigned.
- H+ [cytosol] + myo-Inositol [cytosol] => H+ [extracellular space] + myo-Inositol [extracellular space]. INSTt2_Rev, no gene assigned.
- H+ [extracellular space] + myo-Inositol [extracellular space] => H+ [cytosol] + myo-Inositol [cytosol]. Inositol transport in via proton symport, no gene assigned.
- NAD+ [cytosol] + myo-Inositol [cytosol] + 3.86818e-05 prot_Q8NTY7 => H+ [cytosol] + NADH [cytosol] + 2-Inosose [cytosol]. MI2DH_No1, no gene assigned.
- H+ [cytosol] + NADH [cytosol] + 2-Inosose [cytosol] + 3.86818e-05 prot_Q8NTY7 => NAD+ [cytosol] + myo-Inositol [cytosol]. MI2DH_Rev_No1, no gene assigned.
- NAD+ [cytosol] + myo-Inositol [cytosol] + 9.87883e-06 prot_Q8NNS7 => H+ [cytosol] + NADH [cytosol] + 2-Inosose [cytosol]. MI2DH_No2, no gene assigned.
- 2-Inosose [cytosol] + 7.71669e-05 prot_Q8NTY8 => H2O [cytosol] + 3D-(3,5/4)-Trihydroxycyclohexane-1,2-dione [cytosol]. MI2DHT_No1, no gene assigned.
- H2O [cytosol] + 3D-(3,5/4)-Trihydroxycyclohexane-1,2-dione [cytosol] + 7.71669e-05 prot_Q8NTY8 => 2-Inosose [cytosol]. MI2DHT_Rev_No1, no gene assigned.
- H+ [cytosol] + NADH [cytosol] + 2-Inosose [cytosol] + 9.87883e-06 prot_Q8NNS7 => NAD+ [cytosol] + myo-Inositol [cytosol]. MI2DH_Rev_No2, no gene assigned.
- NAD+ [cytosol] + myo-Inositol [cytosol] + 3.2746e-05 prot_Q8NL86 => H+ [cytosol] + NADH [cytosol] + 2-Inosose [cytosol]. MI2DH_No3, no gene assigned.
- H+ [cytosol] + NADH [cytosol] + 2-Inosose [cytosol] + 3.2746e-05 prot_Q8NL86 => NAD+ [cytosol] + myo-Inositol [cytosol]. MI2DH_Rev_No3, no gene assigned.
- NAD+ [cytosol] + myo-Inositol [cytosol] + 4.27607e-05 prot_Q8NL85 => H+ [cytosol] + NADH [cytosol] + 2-Inosose [cytosol]. MI2DH_No4, no gene assigned.
- H+ [cytosol] + NADH [cytosol] + 2-Inosose [cytosol] + 4.27607e-05 prot_Q8NL85 => NAD+ [cytosol] + myo-Inositol [cytosol]. MI2DH_Rev_No4, no gene assigned.
- H2O [cytosol] + 3D-(3,5/4)-Trihydroxycyclohexane-1,2-dione [cytosol] + 1.86026e-05 prot_Q8NTY9 => 5-Deoxy-D-glucuronate [cytosol]. THCDH_No1, no gene assigned.
- 5-Deoxy-D-glucuronate [cytosol] + 4.46624e-05 prot_Q8NTZ0 => 5-dehydro-2-deoxy-D-gluconate [cytosol]. D5GIS_No1, no gene assigned.
- 5-dehydro-2-deoxy-D-gluconate [cytosol] + 4.46624e-05 prot_Q8NTZ0 => 5-Deoxy-D-glucuronate [cytosol]. D5GIS_Rev_No1, no gene assigned.
- ATP [cytosol] + 5-dehydro-2-deoxy-D-gluconate [cytosol] + 7.7659e-06 prot_Q8NTZ3 => ADP [cytosol] + 6-Phospho-5-dehydro-2-deoxy-D-gluconate [cytosol]. D52DGK_No1, no gene assigned.
- Sulfur [extracellular space] => Sulfur [cytosol]. Sulfur diffusion, no gene assigned.
- Sulfur [cytosol] => Sulfur [extracellular space]. St_Rev, no gene assigned.
- H+ [extracellular space] + tetradecanoate (n-C14:0) [extracellular space] => H+ [cytosol] + tetradecanoate (n-C14:0) [cytosol]. Tetradecanoate transport via proton symport, no gene assigned.
- H+ [cytosol] + tetradecanoate (n-C14:0) [cytosol] => H+ [extracellular space] + tetradecanoate (n-C14:0) [extracellular space]. TTDCAt2pp_Rev, no gene assigned.
- H2O [cytosol] + Dihydrobiopterin [cytosol] + 0.000744114 prot_Q8NT46 => 4a-Hydroxytetrahydrobiopterin [cytosol]. 4HTHBPNDH_Rev_No1, no gene assigned.
- 4a-Hydroxytetrahydrobiopterin [cytosol] + 0.000744114 prot_Q8NT46 => H2O [cytosol] + Dihydrobiopterin [cytosol]. 4a-hydroxytetrahydrobiopterin dehydratase, no gene assigned.
- H+ [cytosol] + NADH [cytosol] + actn_S [cytosol] + 7.48404e-05 prot_Q8NMA4 => NAD+ [cytosol] + btd_SS [cytosol]. BTDD_SS_Rev_No1, no gene assigned.
- NAD+ [cytosol] + btd_SS [cytosol] + 7.48404e-05 prot_Q8NMA4 => H+ [cytosol] + NADH [cytosol] + actn_S [cytosol]. BTDD_SS_No1, no gene assigned.
- NADH [cytosol] + Tetrahydrobiopterin [cytosol] + 7.74518e-06 prot_Q8NS39 => 2 H+ [cytosol] + NADPH [cytosol] + 7,8-Dihydrobiopterin [cytosol]. DHPTNR2_Rev_No1, no gene assigned.
- 2 H+ [cytosol] + NADPH [cytosol] + 7,8-Dihydrobiopterin [cytosol] + 7.74518e-06 prot_Q8NS39 => NADH [cytosol] + Tetrahydrobiopterin [cytosol]. Dihydropteridine reductase (NADPH), no gene assigned.
- AMP [cytosol] + Diphosphate [cytosol] + Selenomethionyl-tRNA(Met) [cytosol] + 1.48229e-05 prot_Q8NRZ4 => ATP [cytosol] + tRNA(Met) [cytosol] + Selenomethionine [cytosol]. SEMETTL_c_Rev_No1, no gene assigned.
- ATP [cytosol] + tRNA(Met) [cytosol] + Selenomethionine [cytosol] + 1.48229e-05 prot_Q8NRZ4 => AMP [cytosol] + Diphosphate [cytosol] + Selenomethionyl-tRNA(Met) [cytosol]. SEMETTL_c_No1, no gene assigned.
Boundary reactions, cytosol, leaves the system: Biomass: total.
Boundary reactions, extracellular space, leaves the system: Biotin; Chloride.